Valine, leucine, and isoleucine metabolism in an organism or community that the file does not name
Subsystem of SRR9274953.asm1 (Gibbons-Lab/2021_microbiome_course_data), a genome-scale metabolic model of an organism or community that the file does not name. It holds 20 reactions and 16 genes.
The model file names no subsystems; reactions are grouped by the subsystem or pathway that their identifiers have in BiGG, VMH, KEGG or MetaCyc, so a group may be only a fragment of its pathway.

- (S)-3-Hydroxyisobutyryl-CoA + H2O → 3-Hydroxy-2-methylpropanoate + CoA + H+ in the cytosol. 3-hydroxyisobutyryl-CoA hydrolase (EC 3.1.2.4), no gene assigned. MetaNetX MNXR137943.
- 2 Isobutyryl-CoA + O2 → 2 2-Methylprop-2-enoyl-CoA + 2 H2O in the cytosol. Acyl CoA dehydrogenase  isobutyryl CoA (EC 1.3.99.2), no gene assigned. MetaNetX MNXR95362.
- (R)-2,3-Dihydroxy-3-methylbutanoate → 3-Methyl-2-oxobutanoate + H2O in the cytosol. Dihydroxy-acid dehydratase (2,3-dihydroxy-3-methylbutanoate) (EC 4.2.1.9), encoded by k141_855_37. Rhea 24809, 24810; KEGG R04441; MetaNetX MNXR97358.
- 3-Methyl-2-oxobutanoate + Acetyl-CoA + H2O → 3-Carboxy-3-hydroxy-4-methylpentanoate + CoA + H+ in the cytosol. 2-isopropylmalate synthase (EC 2.3.3.13), encoded by k141_952_19. Rhea 21524, 21525; KEGG R01213; MetaNetX MNXR100879.
- 2-Isopropylmaleate + H2O ⇌ 3-Carboxy-3-hydroxy-4-methylpentanoate in the cytosol. 2-isopropylmalate hydratase (EC 4.2.1.33), encoded by k141_930_18 or k141_930_19 or (k141_930_18 and k141_930_19). Rhea 16293, 16294; KEGG R03968; MetaNetX MNXR100826.
- 2-Oxoglutarate + L-Valine ⇌ 3-Methyl-2-oxobutanoate + L-Glutamate in the cytosol. Valine transaminase (EC 2.6.1.42, 2.6.1.6), encoded by k141_943_5. Rhea 24813, 24814; KEGG R01214; MetaNetX MNXR96230.
- 3-Methyl-2-oxobutanoate + L-Alanine ⇌ Pyruvate + L-Valine in the cytosol. Valine-pyruvate aminotransferase (EC 2.6.1.66), encoded by k141_298_120 or k141_473_165. Rhea 22912, 22913; KEGG R01215; MetaNetX MNXR105217.
- 2-Oxobutanoate + H+ + Pyruvate → (S)-2-Aceto-2-hydroxybutanoate + CO2 in the cytosol. 2-aceto-2-hydroxybutanoate synthase (EC 2.2.1.6), encoded by k141_822_11 or k141_822_12 or (k141_822_11 and k141_822_12). Rhea 27654, 27655; KEGG R08648; MetaNetX MNXR95260.
- (S)-2-Aceto-2-hydroxybutanoate + H+ + NADPH ⇌ (R)-2,3-Dihydroxy-3-methylpentanoate + NADP+ in the cytosol. Ketol-acid reductoisomerase (2-Acetolactate) (EC 1.1.1.86), encoded by k141_952_57 or k141_952_58. Rhea 13493, 13494; MetaNetX MNXR100902.
- (R)-2,3-Dihydroxy-3-methylpentanoate → (S)-3-Methyl-2-oxopentanoate + H2O in the cytosol. Dihydroxy-acid dehydratase (2,3-dihydroxy-3-methylpentanoate) (EC 4.2.1.9), encoded by k141_855_37. Rhea 27694, 27695; KEGG R05070; MetaNetX MNXR97359.
- 2-Oxoglutarate + L-Isoleucine ⇌ (S)-3-Methyl-2-oxopentanoate + L-Glutamate in the cytosol. Isoleucine transaminase (EC 2.6.1.42), encoded by k141_943_5. Rhea 24801, 24802; KEGG R02199; MetaNetX MNXR96228.
- 2-Oxoglutarate + L-Leucine ⇌ 4-Methyl-2-oxopentanoate + L-Glutamate in the cytosol. Leucine transaminase (EC 2.6.1.42, 2.6.1.6, 2.6.1.67), encoded by k141_943_5. Rhea 18321, 18322; KEGG R01090; MetaNetX MNXR96229.
- H+ + 2 Pyruvate → (S)-2-Acetolactate + CO2 in the cytosol. Acetolactate synthase (EC 2.2.1.6), encoded by k141_822_11 or k141_822_12 or (k141_822_11 and k141_822_12). Rhea 25249, 25250; KEGG R00226; MetaNetX MNXR95271.
- (R)-2,3-Dihydroxy-3-methylbutanoate + NADP+ ⇌ (S)-2-Acetolactate + H+ + NADPH in the cytosol. Ketol-acid reductoisomerase (2,3-dihydroxy-3-methylbutanoate) (EC 1.1.1.383, 1.1.1.86), encoded by k141_952_57 or k141_952_58. Rhea 22068, 22069; KEGG R04439; MetaNetX MNXR97523.
- 2 methylbutyraldehyde + NADH ⇌ H+ + Isobutanol + NAD+ in the cytosol. IBHH, encoded by k141_298_44 or k141_935_39.
- 3-Carboxy-2-hydroxy-4-methylpentanoate + NAD+ → 3-Carboxy-4-methyl-2-oxopentanoate + H+ + NADH in the cytosol. 3-isopropylmalate dehydrogenase (EC 1.1.1.85), encoded by k141_427_11. Rhea 10892, 10893; KEGG R04426; MetaNetX MNXR100878.
- 3-Carboxy-4-methyl-2-oxopentanoate + H+ → 4-Methyl-2-oxopentanoate + CO2 in the cytosol. 2-Oxo-4-methyl-3-carboxypentanoate decarboxylation (EC 1.1.1.85), encoded by k141_427_11 (can also be spontaneous). Rhea 25078, 25079; KEGG R01652; MetaNetX MNXR102180.
- 3-Carboxy-2-hydroxy-4-methylpentanoate ⇌ 2-Isopropylmaleate + H2O in the cytosol. 3-isopropylmalate dehydratase (EC 4.2.1.33), encoded by k141_930_18 or k141_930_19 or (k141_930_18 and k141_930_19). Rhea 10676, 10677; KEGG R04001; MetaNetX MNXR100827.
- L-Threonine → 2-Oxobutanoate + Ammonium in the cytosol. L-threonine deaminase (EC 4.3.1.19), encoded by k141_123_33 or k141_473_41 or k141_822_11 or k141_822_12. Rhea 22108, 22109; KEGG R00996; MetaNetX MNXR104714.
- 2-Oxobutanoate + Hydroxy ethyl Thiamin diphosphate → (S)-2-Aceto-2-hydroxybutanoate + Thiamine diphosphate in the cytosol. Isoleucine biosynthesi step i, encoded by k141_822_11 or (k141_822_11 and k141_822_12). MetaNetX MNXR105294.

Genes: k141_822_11, k141_822_12, k141_855_37, k141_298_44, k141_935_39, k141_943_5, k141_427_11, k141_930_18, k141_930_19, k141_952_19, k141_952_57, k141_952_58, k141_123_33, k141_473_41, k141_298_120, k141_473_165